Path2Models BMID000000142053: alpha-Linolenic acid metabolism
Organism: Edwardsiella tarda (strain FL6-60)
2 reactions and 1 gene.
The model assigns no subsystems; reactions are grouped by the KEGG pathway of their KEGG reaction, so a group may be only a fragment of its pathway. Arrows are two-way because the pipeline did not curate directions.

reaction | equation | compartment | EC | gene rule | PMID
MNXR48832_i: R07859 | alpha-linolenate + 1-acylglycerophosphocholine ⇌ a 1,2-diacyl-sn-glycero-3-phosphocholine + H2O | intracellular | 3.1.1.4 | ETAF_0102 | -
MNXR60536_i: R07860 | 2-acylglycerophosphocholine + alpha-linolenate ⇌ a 1,2-diacyl-sn-glycero-3-phosphocholine + H2O | intracellular | 3.1.1.32 | ETAF_0102 | -